Cardiolipin Biosynthesis CL(15:0/19:0/22:0/23:0) (SMP0222064)

Organism: Homo sapiens
Category: Metabolite Pathway / Metabolic

Description:
Cardiolipin (CL) is an important component of the inner mitochondrial membrane where it constitutes about 20% of the total lipid composition. It is essential for the optimal function of numerous enzymes that are involved in mitochondrial energy metabolism (Wikipedia). Cardiolipin biosynthesis occurs mainly in the mitochondria, but there also exists an alternative synthesis route for CDP-diacylglycerol that takes place in the endoplasmic reticulum. This second route may supplement this pathway. All membrane-localized enzymes are coloured dark green in the image. First, dihydroxyacetone phosphate (or glycerone phosphate) from glycolysis is used by the cytosolic enzyme glycerol-3-phosphate dehydrogenase [NAD(+)] to synthesize sn-glycerol 3-phosphate. Second, the mitochondrial outer membrane enzyme glycerol-3-phosphate acyltransferase esterifies an acyl-group to the sn-1 position of sn-glycerol 3-phosphate to form 1-acyl-sn-glycerol 3-phosphate (lysophosphatidic acid or LPA). Third, the enzyme 1-acyl-sn-glycerol-3-phosphate acyltransferase converts LPA into phosphatidic acid (PA or 1,2-diacyl-sn-glycerol 3-phosphate) by esterifying an acyl-group to the sn-2 position of the glycerol backbone. PA is then transferred to the inner mitochondrial membrane to continue cardiolipin synthesis. Fourth, magnesium-dependent phosphatidate cytidylyltransferase catalyzes the conversion of PA into CDP-diacylglycerol. Fifth, CDP-diacylglycerol--glycerol-3-phosphate 3-phosphatidyltransferase synthesizes phosphatidylglycerophosphate (PGP). Sixth, phosphatidylglycerophosphatase and protein-tyrosine phosphatase dephosphorylates PGP to form phosphatidylglycerol (PG). Last, cardiolipin synthase catalyzes the synthesis of cardiolipin by transferring a phosphatidyl group from a second CDP-diacylglycerol to PG. It requires a divalent metal cation cofactor.

Proteins:
Glycerol-3-phosphate dehydrogenase [NAD(+)], cytoplasmic (GPD1, P21695); 1-Acyl-sn-glycerol-3-phosphate acyltransferase epsilon (AGPAT5, Q9NUQ2); Phosphatidate cytidylyltransferase 2 (CDS2, O95674); CDP-diacylglycerol--glycerol-3-phosphate 3-phosphatidyltransferase, mitochondrial (PGS1, Q32NB8); Phosphatidylglycerophosphatase and protein-tyrosine phosphatase 1 (PTPMT1, Q8WUK0); Cardiolipin synthase (CRLS1, Q9UJA2); Glycerol-3-phosphate acyltransferase

Genes in the diagram:
GPAM

Metabolites:
CDP-DG(15:0/15:0); Coenzyme A; Cytidine monophosphate; Cytidine triphosphate; Dihydroxyacetone phosphate; Glycerol 3-phosphate; Hydrogen Ion; LysoPA(15:0/0:0); NAD; NADH; Oleoyl-CoA; PA(15:0/15:0); PG(16:0/16:0); PGP(15:0/15:0); Phosphate; Pyrophosphate; Tetradecanoyl-CoA ; Water

Reactions among these elements:
1. Dihydroxyacetone phosphate + NADH => Glycerol 3-phosphate + NAD; catalyst: Glycerol-3-phosphate dehydrogenase [NAD(+)], cytoplasmic (GPD1)
2. CDP-DG(15:0/15:0) + Glycerol 3-phosphate => PGP(15:0/15:0) + Cytidine monophosphate; catalyst: CDP-diacylglycerol--glycerol-3-phosphate 3-phosphatidyltransferase, mitochondrial

References:
PMID 16678169, PMID 21173190, PMID 22409430, PMID 18238778, PMID 16460752, PMID 24549054, PMID 7772607, PMID 14702039, PMID 17974005